Alanine and Aspartate Metabolism in Oceanobacillus massiliensis str N diop Ndiop
Subsystem of EMBL GEMs Oceanobacillus massiliensis str N diop Ndiop, a genome-scale metabolic model of Oceanobacillus massiliensis str N diop Ndiop. It holds 5 reactions and 6 genes.
The model file names no subsystems; reactions are grouped by the subsystem or pathway that their identifiers have in BiGG, VMH, KEGG or MetaCyc, so a group may be only a fragment of its pathway.

reaction | equation | compartment | EC | gene rule | PMID
Alanine racemase | L-Alanine <-> D-Alanine | cytosol | 5.1.1.1 | WP_010648662.1 | -
L-alanine transaminase | 2-Oxoglutarate + L-Alanine <-> L-Glutamate + Pyruvate | cytosol | 2.6.1.2 | WP_044476980.1 | -
Aspartate transaminase | 2-Oxoglutarate + L-Aspartate <-> L-Glutamate + Oxaloacetate | cytosol | 2.6.1.1 | WP_010650617.1 or WP_010651368.1 | -
L-asparaginase | L-Asparagine + H2O -> L-Aspartate + Ammonium | cytosol | 3.5.1.38 | WP_010650708.1 | -
Asparagine synthase (glutamine-hydrolysing) | L-Aspartate + ATP + L-Glutamine + H2O -> AMP + L-Asparagine + L-Glutamate + H+ + Diphosphate | cytosol | 6.3.5.4 | WP_010647830.1 | -